# Microbial metabolism in diverse environments - Microbacterium oxydans (part 2 of 2)
KEGG pathway moy01120
Organism: Microbacterium oxydans (Prokaryotes > Bacteria > Actinomycetota > Microbacterium)
Genes are placed on KEGG's reference pathway by orthology. The organism may not use every step.

## Further reactions
* L-Glutamate <=> L-Glutamine. 2 L-Glutamate + NADP+ <=> L-Glutamine + 2-Oxoglutarate + NADPH + H+ (R00114, EC 1.4.1.13). Catalysed by glutamate synthase (NADPH) large chain: gltB; glutamate synthase (NADPH) small chain: gltD.
* 2-Oxoglutarate <=> Succinyl-CoA. 2-Oxoglutarate + CoA + NAD+ <=> Succinyl-CoA + CO2 + NADH + H+ (R08549, EC 1.2.1.105). Catalysed by dihydrolipoyl dehydrogenase: lpdC, pdhD; multifunctional 2-oxoglutarate metabolism enzyme: kgd (CVS54_02310).
* L-Glutamate <=> 4-Aminobutanoate. L-Glutamate <=> 4-Aminobutanoate + CO2 (R00261, EC 4.1.1.15). Catalysed by glutamate decarboxylase: gadB (CVS54_02264).
* 4-Aminobutanoate <=> Succinate semialdehyde. 4-Aminobutanoate + 2-Oxoglutarate <=> Succinate semialdehyde + L-Glutamate (R01648, EC 2.6.1.19). Catalysed by 4-aminobutyrate aminotransferase / (S)-3-amino-2-methylpropionate transaminase / 5-aminovalerate transaminase: gabT_1, gabT_2.
* L-Glutamate <=> L-Glutamyl-tRNA(Glu). tRNA(Glu) + L-Glutamate + ATP <=> L-Glutamyl-tRNA(Glu) + Diphosphate + AMP (R05578, EC 6.1.1.17). Catalysed by glutamyl-tRNA synthetase: gltX (CVS54_02075).
* L-Glutamyl-tRNA(Glu) <=> (S)-4-Amino-5-oxopentanoate. L-Glutamyl-tRNA(Glu) + NADPH + H+ <=> (S)-4-Amino-5-oxopentanoate + tRNA(Glu) + NADP+ (R04109, EC 1.2.1.70). Catalysed by glutamyl-tRNA reductase: hemA (CVS54_03390).
* (S)-4-Amino-5-oxopentanoate <=> 5-Aminolevulinate. 5-Aminolevulinate <=> (S)-4-Amino-5-oxopentanoate (R02272, EC 5.4.3.8). Catalysed by glutamate-1-semialdehyde 2,1-aminomutase: hemL (CVS54_03378).
* 5-Aminolevulinate <=> Porphobilinogen. 2 5-Aminolevulinate <=> Porphobilinogen + 2 H2O (R00036, EC 4.2.1.24). Catalysed by porphobilinogen synthase: hemB (CVS54_03379).
* Porphobilinogen <=> Hydroxymethylbilane. 4 Porphobilinogen + H2O <=> Hydroxymethylbilane + 4 Ammonia (R00084, EC 2.5.1.61). Catalysed by hydroxymethylbilane synthase: hemC (CVS54_03381).
* Hydroxymethylbilane <=> Uroporphyrinogen III. Hydroxymethylbilane <=> Uroporphyrinogen III + H2O (R03165, EC 4.2.1.75). Catalysed by uroporphyrinogen-III synthase: CVS54_01841, CVS54_03380.
* Isocitrate <=> Glyoxylate. Isocitrate <=> Succinate + Glyoxylate (R00479, EC 4.1.3.1). Catalysed by isocitrate/methylisocitrate lyase: icl1.
* 3-Phospho-D-glycerate <=> 3-Phosphonooxypyruvate. 3-Phospho-D-glycerate + NAD+ <=> 3-Phosphonooxypyruvate + NADH + H+ (R01513, EC 1.1.1.95). Catalysed by D-3-phosphoglycerate dehydrogenase / 2-oxoglutarate reductase: serA_2 (CVS54_00245), serA_3 (CVS54_02084), CVS54_03321.
* D-Fructose 6-phosphate <=> D-Erythrose 4-phosphate. D-Fructose 6-phosphate + Orthophosphate <=> Acetyl phosphate + D-Erythrose 4-phosphate + H2O (R00761, EC 4.1.2.22). Catalysed by xylulose-5-phosphate/fructose-6-phosphate phosphoketolase: xfp (CVS54_03726).
* D-Fructose 6-phosphate <=> D-Fructose 1,6-bisphosphate. Diphosphate + D-Fructose 6-phosphate <=> Orthophosphate + D-Fructose 1,6-bisphosphate (R00764, EC 2.7.1.90). Catalysed by ATP-dependent phosphofructokinase / diphosphate-dependent phosphofructokinase: pfp.
* D-Ribose 5-phosphate <=> 5-Phospho-alpha-D-ribose 1-diphosphate. ATP + D-Ribose 5-phosphate <=> AMP + 5-Phospho-alpha-D-ribose 1-diphosphate (R01049, EC 2.7.6.1). Catalysed by ribose-phosphate pyrophosphokinase: prs (CVS54_01187).
* L-Serine <=> O-Acetyl-L-serine. L-Serine + Acetyl-CoA <=> O-Acetyl-L-serine + CoA (R00586, EC 2.3.1.30). Catalysed by serine O-acetyltransferase: cysE (CVS54_02241).
* Hydrogen sulfide + O-Acetyl-L-serine <=> Acetate + L-Cysteine. O-Acetyl-L-serine + Hydrogen sulfide <=> L-Cysteine + Acetate (R00897, EC 2.5.1.47). Catalysed by cysteine synthase: cysK1 (CVS54_02240), sbnA (CVS54_03342).
* L-Serine <=> 5,10-Methylenetetrahydromethanopterin. L-Serine + 5,6,7,8-Tetrahydromethanopterin <=> 5,10-Methylenetetrahydromethanopterin + Glycine + H2O (R09099, EC 2.1.2.1). Catalysed by glycine hydroxymethyltransferase: glyA1.
* 2-Phospho-D-glycerate <=> 3-Phospho-D-glycerate (R01518, EC 5.4.2.11). Catalysed by 2,3-bisphosphoglycerate-dependent phosphoglycerate mutase: gpmA_2 (CVS54_02812); 2,3-bisphosphoglycerate-dependent phosphoglycerate mutase: pspA_2 (CVS54_02013).
* alpha-D-Glucose 6-phosphate <=> beta-D-Fructose 6-phosphate (R02740, EC 5.3.1.9). Catalysed by glucose-6-phosphate isomerase: pgi; glucose-6-phosphate isomerase, archaeal: pgiA.
* Phenol <=> Catechol. Phenol + Oxygen + NADPH + H+ <=> Catechol + NADP+ + H2O (R00815, EC 1.14.13.7). Catalysed by phenol 2-monooxygenase (NADPH): mobA (CVS54_01111).
* Formaldehyde <=> Formate. Formaldehyde + NAD+ + H2O <=> Formate + NADH + H+ (R00604, EC 1.2.1.46). Catalysed by glutathione-independent formaldehyde dehydrogenase: fdm (CVS54_00735), fdhA (CVS54_01731).
* S-(Hydroxymethyl)glutathione <=> S-Formylglutathione. S-(Hydroxymethyl)glutathione + NAD+ <=> S-Formylglutathione + NADH + H+ (R06983, EC 1.1.1.284). Catalysed by S-(hydroxymethyl)glutathione dehydrogenase / alcohol dehydrogenase: flhA_2 (CVS54_01674).
* Formaldehyde <=> 5,10-Methylenetetrahydromethanopterin. 5,6,7,8-Tetrahydromethanopterin + Formaldehyde <=> 5,10-Methylenetetrahydromethanopterin + H2O (R08058, EC 4.2.1.147). Catalysed by 5,6,7,8-tetrahydromethanopterin hydro-lyase: fae (CVS54_02583).
* 3-Cresol <=> 2,3-Dihydroxytoluene. 3-Cresol + Oxygen + NADPH + H+ <=> 2,3-Dihydroxytoluene + NADP+ + H2O (R03566, EC 1.14.13.7). Catalysed by phenol 2-monooxygenase (NADPH): mobA.
* D-Gluconic acid <=> 6-Phospho-D-gluconate. ATP + D-Gluconic acid <=> ADP + 6-Phospho-D-gluconate (R01737, EC 2.7.1.12). Catalysed by gluconokinase: gntK_1 (CVS54_01216), gntK_2 (CVS54_03683).
* L-Aspartate 4-semialdehyde <=> (2S,4S)-4-Hydroxy-2,3,4,5-tetrahydrodipicolinate. L-Aspartate 4-semialdehyde + Pyruvate <=> (2S,4S)-4-Hydroxy-2,3,4,5-tetrahydrodipicolinate + H2O (R10147, EC 4.3.3.7). Catalysed by 4-hydroxy-tetrahydrodipicolinate synthase: dapA_1 (CVS54_02135), dapA_2 (CVS54_03640).
* 2-Oxohept-3-enedioate <=> 2,4-Dihydroxyhept-2-enedioate. 2-Oxohept-3-enedioate + H2O <=> 2,4-Dihydroxyhept-2-enedioate (R04132, EC 4.2.1.-). Catalysed by 2-oxo-hept-3-ene-1,7-dioate hydratase: hpcG (CVS54_01104).
* 3-Oxopimeloyl-CoA <=> Glutaryl-CoA. 3-Oxopimeloyl-CoA + CoA <=> Glutaryl-CoA + Acetyl-CoA (R05586, EC 2.3.1.16). Catalysed by acetyl-CoA acyltransferase: fadA5, fadA.
* Ammonia <=> L-Glutamine. ATP + L-Glutamate + Ammonia <=> ADP + Orthophosphate + L-Glutamine (R00253, EC 6.3.1.2). Catalysed by glutamine synthetase: glnA_1 (CVS54_01753), glnA_2 (CVS54_01758), ipuC (CVS54_02737).
* Acrylic acid <=> Acrylamide. Acrylic acid + Ammonia <=> Acrylamide + H2O (R05551, EC 3.5.1.4). Catalysed by amidase: atzE (CVS54_03138).
* O-Succinyl-L-homoserine + Hydrogen sulfide <=> L-Homocysteine + Succinate (R01288, EC 2.5.1.48). Catalysed by cystathionine gamma-synthase: metB (CVS54_02912).
* Thiosulfate <=> Sulfite. Thiosulfate + Cyanide ion <=> Sulfite + Thiocyanate (R01931, EC 2.8.1.1). Catalysed by thiosulfate/3-mercaptopyruvate sulfurtransferase: sseA (CVS54_01798), sseB (CVS54_03606).
* D-Glucose 1-phosphate <=> UDP-glucose. UTP + D-Glucose 1-phosphate <=> Diphosphate + UDP-glucose (R00289, EC 2.7.7.9). Catalysed by UTP--glucose-1-phosphate uridylyltransferase: gtaB (CVS54_02746).
* UDP-glucose <=> UDP-glucuronate. UDP-glucose + H2O + 2 NAD+ <=> UDP-glucuronate + 2 NADH + 2 H+ (R00286, EC 1.1.1.22). Catalysed by UDPglucose 6-dehydrogenase: tuaD (CVS54_02149).
* O-Phospho-L-serine <=> L-Serine. O-Phospho-L-serine + H2O <=> L-Serine + Orthophosphate (R00582, EC 3.1.3.3). Catalysed by phosphoserine phosphatase: serB (CVS54_01711).
* Ethanol <=> Acetaldehyde. Ethanol + NADP+ <=> Acetaldehyde + NADPH + H+ (R00746, EC 1.1.1.2). Catalysed by alcohol dehydrogenase (NADP+): adhC (CVS54_00614).
* Ethanol <=> Acetaldehyde. Ethanol + NAD+ <=> Acetaldehyde + NADH + H+ (R00754, EC 1.1.1.1). Catalysed by S-(hydroxymethyl)glutathione dehydrogenase / alcohol dehydrogenase: flhA_2.
* D-Fructose 1-phosphate <=> Glycerone phosphate. D-Fructose 1-phosphate <=> Glycerone phosphate + D-Glyceraldehyde (R02568, EC 4.1.2.13). Catalysed by fructose-bisphosphate aldolase, class II: fbaA, fba.
* D-Glucose 1-phosphate <=> alpha-D-Glucose. D-Glucose 1-phosphate + H2O <=> alpha-D-Glucose + Orthophosphate (R00947, EC 3.1.3.10). Catalysed by glucose-1-phosphatase: CVS54_02594, yihX (CVS54_03173).
* alpha-D-Glucose <=> beta-D-Glucose (R01602, EC 5.1.3.3). Catalysed by aldose 1-epimerase: galM (CVS54_00579).
* beta-D-Glucose <=> beta-D-Glucose 6-phosphate. ATP + beta-D-Glucose <=> ADP + beta-D-Glucose 6-phosphate (R01600, EC 2.7.1.2). Catalysed by glucokinase: nagK (CVS54_03432); glucokinase: glkA_1 (CVS54_00139), nanK (CVS54_01090), glkA_2 (CVS54_02092), mak (CVS54_03639).
* beta-D-Glucose <=> beta-D-Glucose 6-phosphate. Polyphosphate + beta-D-Glucose <=> Polyphosphate + beta-D-Glucose 6-phosphate (R02187, EC 2.7.1.63). Catalysed by polyphosphate glucokinase: ppgK (CVS54_01751).
* alpha-D-Glucose <=> alpha-D-Glucose 6-phosphate. ATP + alpha-D-Glucose <=> ADP + alpha-D-Glucose 6-phosphate (R01786, EC 2.7.1.2). Catalysed by glucokinase: nagK; glucokinase: glkA_1, nanK, glkA_2, mak.
* alpha-D-Glucose <=> alpha-D-Glucose 6-phosphate. Polyphosphate + alpha-D-Glucose <=> Polyphosphate + alpha-D-Glucose 6-phosphate (R02189, EC 2.7.1.63). Catalysed by polyphosphate glucokinase: ppgK.
* D-Glucose 1-phosphate <=> alpha-D-Glucose 6-phosphate (R00959, EC 5.4.2.2). Catalysed by phosphoglucomutase: pgm (CVS54_03253).
* myo-Inositol <=> 2,4,6/3,5-Pentahydroxycyclohexanone. myo-Inositol + NAD+ <=> 2,4,6/3,5-Pentahydroxycyclohexanone + NADH + H+ (R01183, EC 1.1.1.18). Catalysed by myo-inositol 2-dehydrogenase / D-chiro-inositol 1-dehydrogenase: afr_1 (CVS54_00214).
* Cholesterol <=> Cholest-4-en-3-one. Cholesterol + Oxygen <=> Cholest-4-en-3-one + Hydrogen peroxide (R01459, EC 1.1.3.6). Catalysed by cholesterol oxidase: choD (CVS54_01790).
* D-Glucuronate <=> D-Fructuronate (R01482, EC 5.3.1.12). Catalysed by glucuronate isomerase: uxaC.
* Pyridoxamine <=> Pyridoxal. Pyridoxamine + H2O + Oxygen <=> Pyridoxal + Ammonia + Hydrogen peroxide (R01710, EC 1.4.3.5). Catalysed by pyridoxamine 5'-phosphate oxidase: pdxH (CVS54_01703).
* Pyridoxine <=> Pyridoxal. Pyridoxine + Oxygen <=> Pyridoxal + Hydrogen peroxide (R01711, EC 1.4.3.5). Catalysed by pyridoxamine 5'-phosphate oxidase: pdxH.
* L-Homoserine <=> O-Phospho-L-homoserine. ATP + L-Homoserine <=> ADP + O-Phospho-L-homoserine (R01771, EC 2.7.1.39). Catalysed by homoserine kinase: thrB (CVS54_02248).
* O-Phospho-L-homoserine <=> L-Threonine. O-Phospho-L-homoserine + H2O <=> L-Threonine + Orthophosphate (R01466, EC 4.2.3.1). Catalysed by threonine synthase: thrC (CVS54_00829).
* L-Threonine <=> Glycine. L-Threonine <=> Glycine + Acetaldehyde (R00751, EC 4.1.2.48). Catalysed by threonine aldolase: ltaE (CVS54_03089).
* L-Homoserine <=> L-Aspartate 4-semialdehyde. L-Homoserine + NAD+ <=> L-Aspartate 4-semialdehyde + NADH + H+ (R01773, EC 1.1.1.3). Catalysed by homoserine dehydrogenase: hom (CVS54_02249).
* L-Homoserine <=> L-Aspartate 4-semialdehyde. L-Homoserine + NADP+ <=> L-Aspartate 4-semialdehyde + NADPH + H+ (R01775, EC 1.1.1.3). Catalysed by homoserine dehydrogenase: hom.
* L-Homoserine <=> O-Succinyl-L-homoserine. Succinyl-CoA + L-Homoserine <=> CoA + O-Succinyl-L-homoserine (R01777, EC 2.3.1.46). Catalysed by homoserine O-acetyltransferase/O-succinyltransferase: metX (CVS54_02299).
* L-Rhamnose <=> L-Rhamnulose (R02437, EC 5.3.1.14). Catalysed by L-rhamnose isomerase / sugar isomerase: xylA (CVS54_03540).
* L-Rhamnulose <=> L-Rhamnulose 1-phosphate. ATP + L-Rhamnulose <=> ADP + L-Rhamnulose 1-phosphate (R03014, EC 2.7.1.5). Catalysed by rhamnulokinase: rhaB_1 (CVS54_03529), rhaB_2 (CVS54_03533).
* (S)-Lactate <=> Pyruvate. (S)-Lactate + NAD+ <=> Pyruvate + NADH + H+ (R00703, EC 1.1.1.27). Catalysed by L-lactate dehydrogenase: ldh2 (CVS54_01743).
* 2,4-Diketo-3-deoxy-L-fuconate <=> (S)-Lactate. 2,4-Diketo-3-deoxy-L-fuconate + H2O <=> (S)-Lactate + Pyruvate (R10691, EC 3.7.1.26). Catalysed by 2,4-didehydro-3-deoxy-L-rhamnonate hydrolase: CVS54_02177.
* D-Mannonate <=> D-Fructuronate. D-Mannonate + NAD+ <=> D-Fructuronate + NADH + H+ (R02454, EC 1.1.1.57). Catalysed by fructuronate reductase: por (CVS54_03685).
* N-Succinyl-LL-2,6-diaminoheptanedioate <=> LL-2,6-Diaminoheptanedioate. N-Succinyl-LL-2,6-diaminoheptanedioate + H2O <=> Succinate + LL-2,6-Diaminoheptanedioate (R02734, EC 3.5.1.18). Catalysed by succinyl-diaminopimelate desuccinylase: dapE_3 (CVS54_02456).
* LL-2,6-Diaminoheptanedioate <=> meso-2,6-Diaminoheptanedioate (R02735, EC 5.1.1.7). Catalysed by diaminopimelate epimerase: dapF (CVS54_02123).
* meso-2,6-Diaminoheptanedioate <=> L-Lysine. meso-2,6-Diaminoheptanedioate <=> L-Lysine + CO2 (R00451, EC 4.1.1.20). Catalysed by diaminopimelate decarboxylase: lysA (CVS54_02250).
* D-Allose 6-phosphate <=> D-Allulose 6-phosphate (R09030, EC 5.3.1.6). Catalysed by ribose 5-phosphate isomerase B: rpiB.
* 7-Methyl-3-oxo-6-octenoyl-CoA <=> 5-Methylhex-4-enoyl-CoA + Acetyl-CoA. 7-Methyl-3-oxo-6-octenoyl-CoA + CoA <=> 5-Methylhex-4-enoyl-CoA + Acetyl-CoA (R08091, EC 2.3.1.16). Catalysed by acetyl-CoA acyltransferase: fadA5, fadA.
* (2E)-5-Methylhexa-2,4-dienoyl-CoA <=> 3-Hydroxy-5-methylhex-4-enoyl-CoA. (2E)-5-Methylhexa-2,4-dienoyl-CoA + H2O <=> 3-Hydroxy-5-methylhex-4-enoyl-CoA (R08093, EC 4.2.1.17). Catalysed by enoyl-CoA hydratase: echA8.
* 5-Methyl-3-oxo-4-hexenoyl-CoA <=> 3-Methylcrotonyl-CoA. 5-Methyl-3-oxo-4-hexenoyl-CoA + CoA <=> 3-Methylcrotonyl-CoA + Acetyl-CoA (R08095, EC 2.3.1.16). Catalysed by acetyl-CoA acyltransferase: fadA5, fadA.
* O-Phospho-L-serine <=> 3-Phosphonooxypyruvate. O-Phospho-L-serine + 2-Oxoglutarate <=> 3-Phosphonooxypyruvate + L-Glutamate (R04173, EC 2.6.1.52). Catalysed by phosphoserine aminotransferase: serC (CVS54_02769).
* 2,3,4,5-Tetrahydrodipicolinate <=> (2S,4S)-4-Hydroxy-2,3,4,5-tetrahydrodipicolinate. 2,3,4,5-Tetrahydrodipicolinate + NAD+ + H2O <=> (2S,4S)-4-Hydroxy-2,3,4,5-tetrahydrodipicolinate + NADH + H+ (R04198, EC 1.17.1.8). Catalysed by 4-hydroxy-tetrahydrodipicolinate reductase: dapB (CVS54_02145).
* 2,3,4,5-Tetrahydrodipicolinate <=> (2S,4S)-4-Hydroxy-2,3,4,5-tetrahydrodipicolinate. 2,3,4,5-Tetrahydrodipicolinate + NADP+ + H2O <=> (2S,4S)-4-Hydroxy-2,3,4,5-tetrahydrodipicolinate + NADPH + H+ (R04199, EC 1.17.1.8). Catalysed by 4-hydroxy-tetrahydrodipicolinate reductase: dapB.
* 2,3,4,5-Tetrahydrodipicolinate <=> N-Succinyl-2-L-amino-6-oxoheptanedioate. Succinyl-CoA + 2,3,4,5-Tetrahydrodipicolinate + H2O <=> CoA + N-Succinyl-2-L-amino-6-oxoheptanedioate (R04365, EC 2.3.1.117). Catalysed by 2,3,4,5-tetrahydropyridine-2,6-dicarboxylate N-succinyltransferase: dapD (CVS54_02457).
* N-Succinyl-LL-2,6-diaminoheptanedioate <=> N-Succinyl-2-L-amino-6-oxoheptanedioate. N-Succinyl-LL-2,6-diaminoheptanedioate + 2-Oxoglutarate <=> N-Succinyl-2-L-amino-6-oxoheptanedioate + L-Glutamate (R04475, EC 2.6.1.17). Catalysed by acetylornithine/N-succinyldiaminopimelate aminotransferase: argD (CVS54_01344); N-succinyldiaminopimelate aminotransferase: dapC (CVS54_02425).
* Chloroacetaldehyde <=> Chloroacetic acid. Chloroacetaldehyde + NAD+ + H2O <=> Chloroacetic acid + NADH + H+ (R05286, EC 1.2.1.3). Catalysed by aldehyde dehydrogenase (NAD+): aldA.
* Chloroacetic acid <=> Glycolate. Chloroacetic acid + H2O <=> Glycolate + Hydrochloric acid (R05287, EC 3.8.1.2). Catalysed by 2-haloacid dehalogenase: hdl_IVa (CVS54_00784).
* trans-3-Chloro-2-propene-1-ol <=> trans-3-Chloroallyl aldehyde. trans-3-Chloro-2-propene-1-ol + NAD+ <=> trans-3-Chloroallyl aldehyde + NADH + H+ (R05233, EC 1.1.1.1). Catalysed by S-(hydroxymethyl)glutathione dehydrogenase / alcohol dehydrogenase: flhA_2.
* trans-3-Chloroallyl aldehyde <=> trans-3-Chloroacrylic acid. trans-3-Chloroallyl aldehyde + H2O <=> trans-3-Chloroacrylic acid + 2 H+ (R05237, EC 1.2.1.3). Catalysed by aldehyde dehydrogenase (NAD+): aldA.
* cis-3-Chloro-2-propene-1-ol <=> cis-3-Chloroallyl aldehyde. cis-3-Chloro-2-propene-1-ol + NAD+ <=> cis-3-Chloroallyl aldehyde + NADH + H+ (R05234, EC 1.1.1.1). Catalysed by S-(hydroxymethyl)glutathione dehydrogenase / alcohol dehydrogenase: flhA_2.
* cis-3-Chloroallyl aldehyde <=> cis-3-Chloroacrylic acid. cis-3-Chloroallyl aldehyde + H2O <=> cis-3-Chloroacrylic acid + 2 H+ (R05238, EC 1.2.1.3). Catalysed by aldehyde dehydrogenase (NAD+): aldA.
* Benzoylacetyl-CoA <=> Benzoyl-CoA. Benzoylacetyl-CoA + CoA <=> Benzoyl-CoA + Acetyl-CoA (R05506, EC 2.3.1.16). Catalysed by acetyl-CoA acyltransferase: fadA5, fadA.
* Phenylpropanoate <=> cis-3-(Carboxy-ethyl)-3,5-cyclo-hexadiene-1,2-diol. Phenylpropanoate + Oxygen + NADH + H+ <=> cis-3-(Carboxy-ethyl)-3,5-cyclo-hexadiene-1,2-diol + NAD+ (R06782, EC 1.14.12.19). Catalysed by 3-phenylpropionate/trans-cinnamate dioxygenase ferredoxin component: bphA3.
* D-Mannonate <=> 2-Dehydro-3-deoxy-D-gluconate. D-Mannonate <=> 2-Dehydro-3-deoxy-D-gluconate + H2O (R05606, EC 4.2.1.8). Catalysed by mannonate dehydratase: CVS54_03684.
* Trimethylamine N-oxide <=> Trimethylamine. Trimethylamine + NADPH + H+ + Oxygen <=> Trimethylamine N-oxide + NADP+ + H2O (R05623, EC 1.14.13.148). Catalysed by trimethylamine monooxygenase: hapE (CVS54_00105).
* 1-Hydroxymethylnaphthalene <=> 1-Naphthaldehyde. 1-Hydroxymethylnaphthalene + NAD+ <=> 1-Naphthaldehyde + NADH + H+ (R06917, EC 1.1.1.1). Catalysed by S-(hydroxymethyl)glutathione dehydrogenase / alcohol dehydrogenase: flhA_2.
* (2-Naphthyl)methanol <=> 2-Naphthaldehyde. (2-Naphthyl)methanol + NAD+ <=> 2-Naphthaldehyde + NADH + H+ (R06927, EC 1.1.1.1). Catalysed by S-(hydroxymethyl)glutathione dehydrogenase / alcohol dehydrogenase: flhA_2.
* 2-Phenylacetamide <=> Phenylacetic acid. 2-Phenylacetamide + H2O <=> Phenylacetic acid + Ammonia (R02540, EC 3.5.1.4). Catalysed by amidase: atzE.
* Benzamide <=> Benzoate. Benzamide + H2O <=> Benzoate + Ammonia (R05590, EC 3.5.1.4). Catalysed by amidase: atzE.
* Trinitrotoluene <=> 4-Hydroxylamino-2,6-dinitrotoluene. Trinitrotoluene + 2 NADPH + 2 H+ <=> 4-Hydroxylamino-2,6-dinitrotoluene + 2 NADP+ + H2O (R08014, EC 1.-.-.-). Catalysed by N-ethylmaleimide reductase: nemA (CVS54_03167).
* Trinitrotoluene <=> 4-Hydroxylamino-2,6-dinitrotoluene. Trinitrotoluene + 2 NADH + 2 H+ <=> 4-Hydroxylamino-2,6-dinitrotoluene + 2 NAD+ + H2O (R08017, EC 1.-.-.-). Catalysed by N-ethylmaleimide reductase: nemA.
* Trinitrotoluene <=> 2-Hydroxylamino-4,6-dinitrotoluene. Trinitrotoluene + 2 NADH + 2 H+ <=> 2-Hydroxylamino-4,6-dinitrotoluene + 2 NAD+ + H2O (R08042, EC 1.-.-.-). Catalysed by N-ethylmaleimide reductase: nemA.
* Links (R)-(+)-Citronellal and Citronellate. (R)-(+)-Citronellal + NAD+ + H2O <=> Citronellate + NADH + H+ (R08087, EC 1.2.1.-). Catalysed by citronellol/citronellal dehydrogenase: gdhI (CVS54_03360).
* Links (S)-(-)-Citronellal and Citronellate. (S)-(-)-Citronellal + NAD+ + H2O <=> Citronellate + NADH + H+ (R08096, EC 1.2.1.-). Catalysed by citronellol/citronellal dehydrogenase: gdhI.
* L-Fucose <=> L-Fucono-1,5-lactone. L-Fucose + NAD+ <=> L-Fucono-1,5-lactone + NADH + H+ (R08926, EC 1.1.1.122). Catalysed by D-threo-aldose 1-dehydrogenase: fdh_2 (CVS54_03332).
* L-Fuconate <=> 2-Dehydro-3-deoxy-L-fuconate. L-Fuconate <=> 2-Dehydro-3-deoxy-L-fuconate + H2O (R03688, EC 4.2.1.68). Catalysed by L-fuconate dehydratase: CVS54_03333.
* 1D-chiro-Inositol <=> 1-Keto-D-chiro-inositol. 1D-chiro-Inositol + NAD+ <=> 1-Keto-D-chiro-inositol + NADH + H+ (R09951, EC 1.1.1.369). Catalysed by myo-inositol 2-dehydrogenase / D-chiro-inositol 1-dehydrogenase: afr_1.
* Links beta-Citronellol and (R)-(+)-Citronellal. beta-Citronellol + NAD+ <=> (R)-(+)-Citronellal + NADH + H+ (R10125, EC 1.1.1.-). Catalysed by citronellol/citronellal dehydrogenase: gdhI.
* Links (-)-Citronellol and (S)-(-)-Citronellal. (-)-Citronellol + NAD+ <=> (S)-(-)-Citronellal + NADH + H+ (R10126, EC 1.1.1.-). Catalysed by citronellol/citronellal dehydrogenase: gdhI.
* Methanesulfonic acid <=> Sulfite. Methanesulfonic acid + Reduced FMN + Oxygen <=> FMN + Sulfite + H2O + Formaldehyde (R10206, EC 1.14.14.34, 1.14.14.5). Catalysed by FMN reductase: msuE_1 (CVS54_02157), msuE_2 (CVS54_02670).
* 2-Aminoethylphosphonate <=> Phosphonoacetaldehyde. 2-Aminoethylphosphonate + Oxygen + H2O <=> Phosphonoacetaldehyde + Ammonia + Hydrogen peroxide (R13389, EC 1.5.3.27). Catalysed by 2-(methylaminoethyl)phosphonate oxidase: dadA (CVS54_03121).
* 3,24-Dioxocholest-4-en-26-oyl-CoA <=> 3-Oxochol-4-en-24-oyl-CoA. 3,24-Dioxocholest-4-en-26-oyl-CoA + CoA <=> 3-Oxochol-4-en-24-oyl-CoA + Propanoyl-CoA (R13467, EC 2.3.1.16). Catalysed by acetyl-CoA acyltransferase: fadA5, fadA.
* 3,22-Dioxochol-4-en-24-oyl-CoA <=> 3-Oxopregnene-20-carboxyl-CoA. 3,22-Dioxochol-4-en-24-oyl-CoA + CoA <=> 3-Oxopregnene-20-carboxyl-CoA + Acetyl-CoA (R13471, EC 2.3.1.16). Catalysed by acetyl-CoA acyltransferase: fadA5, fadA.
* 3-[(3aS,4S,5R,7aS)-5-Hydroxy-7a-methyl-1-oxooctahydro-1H-inden-4-yl]-3-oxopropanoyl-CoA <=> (3aS,4S,5R,7aS)-5-Hydroxy-7a-methyl-1-oxooctahydro-1H-indene-4-carboxyl-CoA + Acetyl-CoA. 3-[(3aS,4S,5R,7aS)-5-Hydroxy-7a-methyl-1-oxooctahydro-1H-inden-4-yl]-3-oxopropanoyl-CoA + CoA <=> (3aS,4S,5R,7aS)-5-Hydroxy-7a-methyl-1-oxooctahydro-1H-indene-4-carboxyl-CoA + Acetyl-CoA (R13479, EC 2.3.1.16). Catalysed by acetyl-CoA acyltransferase: fadA5, fadA.
* 9-Carboxy-6-methyl-3,7-dioxononanoyl-CoA <=> 7-Carboxy-4-methyl-5-oxoheptanoyl-CoA. 9-Carboxy-6-methyl-3,7-dioxononanoyl-CoA + CoA <=> 7-Carboxy-4-methyl-5-oxoheptanoyl-CoA + Acetyl-CoA (R13483, EC 2.3.1.16). Catalysed by acetyl-CoA acyltransferase: fadA5, fadA.

## Other genes on the map
* fucU (CVS54_03331): L-fucose mutarotase [K02431; EC 5.1.3.29]

## Modules complete in this genome
* Pentose phosphate pathway (Pentose phosphate cycle) (M00004)
* Pentose phosphate pathway, oxidative phase, glucose-6P => ribulose-5P (M00006)
* Pentose phosphate pathway, non-oxidative phase, fructose-6P => ribose-5P (M00007)
* Phosphate acetyltransferase-acetate kinase pathway, acetyl-CoA => acetate (M00579)
* CAM (Crassulacean acid metabolism), dark (M00168)
* Methylcitrate cycle (M00982)

## Related pathways
* Glycolysis / Gluconeogenesis; Citrate cycle (TCA cycle); Pentose phosphate pathway; Fructose and mannose metabolism; Ascorbate and aldarate metabolism; Purine metabolism; Glycine, serine and threonine metabolism; Lysine biosynthesis; Lysine degradation; Tyrosine metabolism; Phenylalanine metabolism; Benzoate degradation; Inositol phosphate metabolism; Pyruvate metabolism; Chloroalkane and chloroalkene degradation; Naphthalene degradation; Aminobenzoate degradation; Glyoxylate and dicarboxylate metabolism; Nitrotoluene degradation; Styrene degradation; Methane metabolism; Carbon fixation by Calvin cycle; Other carbon fixation pathways; Vitamin B6 metabolism; Nicotinate and nicotinamide metabolism; Pinene, camphor and geraniol degradation; Nitrogen metabolism; Sulfur metabolism
